Nucleotide Metabolism in Bacillus sp. bc15
Subsystem of Bacillus_sp._bc15_proteins_newids (pranjan77/syncom_tests), a genome-scale metabolic model of Bacillus sp. bc15. It holds 16 reactions and 5 genes.
The model file names no subsystems; reactions are grouped by the subsystem or pathway that their identifiers have in BiGG, VMH, KEGG or MetaCyc, so a group may be only a fragment of its pathway.

reaction | equation | compartment | EC | gene rule | PMID
Adenylate kinase (Inorganic triphosphate) | AMP + Inorganic triphosphate <=> ADP + Diphosphate | cytosol | 2.7.4.3 | Bacillus_sp__bc15_BUA87_RS28275 | -
Adenylate kinase (Inorganic triphosphate) | AMP + Inorganic triphosphate <=> ADP + Diphosphate | cytosol | - | - | -
DTTP cytidine 5'-phosphotransferase | Cytidine + DTTP <=> CMP + DTDP + H+ | cytosol | - | Bacillus_sp__bc15_BUA87_RS04035 | -
NAD kinase dTTP | DTTP + Nicotinamide adenine dinucleotide <=> DTDP + Nicotinamide adenine dinucleotide phosphate + H+ | cytosol | - | Bacillus_sp__bc15_BUA87_RS11475 | -
Cytidylate kinase (dCMP,dGTP) | Cytidine + DGTP <=> CMP + DGDP + H+ | cytosol | - | Bacillus_sp__bc15_BUA87_RS04035 | -
Deoxyuridine phosphorylase | Deoxyuridine + Phosphate <=> 2-Deoxy-D-ribose 1-phosphate + Uracil | cytosol | - | Bacillus_sp__bc15_BUA87_RS17025 | -
Purine-nucleoside phosphorylase (Deoxyadenosine) | Deoxyadenosine + Phosphate <=> 2-Deoxy-D-ribose 1-phosphate + Adenine | cytosol | - | - | -
Purine-nucleoside phosphorylase (Deoxyguanosine) | Deoxyguanosine + Phosphate <=> 2-Deoxy-D-ribose 1-phosphate + Guanine | cytosol | - | - | -
Purine-nucleoside phosphorylase (Deoxyinosine) | Deoxyinosine + Phosphate <=> 2-Deoxy-D-ribose 1-phosphate + Hypoxanthine | cytosol | - | - | -
Purine-nucleoside phosphorylase (Inosine) | Inosine + Phosphate <=> Hypoxanthine + Alpha-D-Ribose 1-phosphate | cytosol | - | - | -
Purine-nucleoside phosphorylase (Adenosine) | Adenosine + Phosphate <=> Adenine + Alpha-D-Ribose 1-phosphate | cytosol | - | - | -
Purine-nucleoside phosphorylase (Xanthosine) | Phosphate + Xanthosine <=> Alpha-D-Ribose 1-phosphate + Xanthine | cytosol | - | - | -
Pyrimidine-nucleoside phosphorylase (cytosine) | Cytidine + Phosphate <=> Cytosine + Alpha-D-Ribose 1-phosphate | cytosol | - | Bacillus_sp__bc15_BUA87_RS17025 | -
Glutamyl-tRNA synthetase | ATP + L-Glutamate + TRNA (Glu) => AMP + L-Glutamyl-tRNA(Glu) + Diphosphate | cytosol | - | Bacillus_sp__bc15_BUA87_RS28050 | -
Pyrimidine-nucleoside phosphorylase (uracil) | Phosphate + Uridine => Alpha-D-Ribose 1-phosphate + Uracil | cytosol | - | Bacillus_sp__bc15_BUA87_RS17025 | -
ITP cytidine 5'-phosphotransferase | Cytidine + ITP => CMP + IDP + H+ | cytosol | - | - | -

Genes: Bacillus_sp__bc15_BUA87_RS28275, Bacillus_sp__bc15_BUA87_RS04035, Bacillus_sp__bc15_BUA87_RS17025, Bacillus_sp__bc15_BUA87_RS28050, Bacillus_sp__bc15_BUA87_RS11475